Lactobacillus kunkeei EFB6 (Tjmoutinho/Lactobacillus): Lysine biosynthesis
Organism: Apilactobacillus kunkeei EFB6
7 reactions and 4 genes.
The model file names no subsystems; reactions are grouped by the subsystem or pathway that their identifiers have in BiGG, VMH, KEGG or MetaCyc, so a group may be only a fragment of its pathway.

- H2O + N-acetyl-LL-2,6-diaminopimelate <=> Acetate + LL-2,6-Diaminopimelate in the cytosol. N6-Acetyl-LL-2,6-diaminoheptanedioate amidohydrolase (EC 3.5.1.47), encoded by 1419324_._3_._peg_._1237.
- LL-2,6-Diaminopimelate <=> meso-2,6-Diaminopimelate in the cytosol. LL-2,6-Diaminoheptanedioate 2-epimerase (EC 5.1.1.7), encoded by 1419324_._3_._peg_._1241.
- H+ + meso-2,6-Diaminopimelate <=> CO2 + L-Lysine in the cytosol. meso-2,6-diaminoheptanedioate carboxy-lyase (L-lysine-forming) (EC 4.1.1.20), encoded by 1419324_._3_._peg_._1239.
- ATP + meso-2,6-Diaminopimelate + UDP-N-acetylmuramoyl-L-alanyl-D-glutamate => ADP + Phosphate + H+ + UDP-N-acetylmuramoyl-L-alanyl-D-gamma-glutamyl-meso-2-6-diaminopimelate in the cytosol. UDP-N-acetylmuramoyl-L-alanyl-D-glutamate:(L)-meso-2,6-diaminoheptanedioate gamma-ligase (ADP-forming) (EC 6.3.2.13), no gene assigned.
- ATP + Ala-Ala + UDP-N-acetylmuramoyl-L-alanyl-D-gamma-glutamyl-meso-2-6-diaminopimelate => ADP + Phosphate + H+ + UDP-N-acetylmuramoyl-L-alanyl-D-glutamyl-6-carboxy-L-lysyl-D-alanyl- D-alanine in the cytosol. UDP-N-acetylmuramoyl-L-alanyl-D-glutamyl-meso-2,6-diaminoheptanedioate:D-alanyl-D-alanine ligase(ADP-forming) (EC 6.3.2.10, 6.3.2.15), no gene assigned.
- L-2-Amino-6-oxopimelate => H2O + H+ + tetrahydrodipicolinate in the cytosol. rxn03012 (EC 3.5.99.-), no gene assigned.
- H2O + Acetyl-CoA + tetrahydrodipicolinate <=> CoA + L-2-Acetamido-6-oxopimelate in the cytosol. Acetyl-CoA:L-2,3,4,5-tetrahydrodipicolinate N2-acetyltransferase (EC 2.3.1.89), encoded by 1419324_._3_._peg_._1238.